KBase model GCF_000318015.1: Propanoate metabolism
Organism: Bordetella bronchiseptica 253
12 reactions and 16 genes.
The model file names no subsystems; reactions are grouped by the subsystem or pathway that their identifiers have in BiGG, VMH, KEGG or MetaCyc, so a group may be only a fragment of its pathway.

- NAD + CoA + 3-Oxo-2-methylpropanoate <=> NADH + CO2 + Propionyl-CoA in the cytosol. 2-Methyl-3-oxopropanoate:NAD+ oxidoreductase (CoA-propanoylating) (EC 1.2.1.27), encoded by BN112_4683 and BN112_0738 and BN112_2574.
- H2O + Oxaloacetate + Propionyl-CoA => CoA + H+ + 2-Methylcitrate in the cytosol. propanoyl-CoA:oxaloacetate C-propanoyltransferase (thioester-hydrolysing, 1-carboxyethyl-forming) (EC 2.3.3.5, 4.1.3.31), encoded by BN112_4730.
- 2-Methylcitrate <=> H2O + cis-2-Methylaconitate in the cytosol. 2-Hydroxybutane-1,2,3-tricarboxylate hydro-lyase (EC 4.2.1.79), encoded by BN112_4727 or BN112_4729.
- Methylisocitrate <=> H2O + cis-2-Methylaconitate in the cytosol. (2S,3R)-3-Hydroxybutane-1,2,3-tricarboxylate hydro-lyase (EC 4.2.1.99), encoded by BN112_1671.
- Phosphate + Propionyl-CoA <=> CoA + Propionyl phosphate in the cytosol. propanoyl-CoA:phosphate propanoyltransferase (EC 2.3.1.-, 2.3.1.222, 2.3.1.8), encoded by BN112_2074.
- ATP + Propionate <=> ADP + Propionyl phosphate in the cytosol. ATP:propanoate phosphotransferase (EC 2.7.2.1, 2.7.2.15), encoded by BN112_2075.
- ATP + CoA + Propionate <=> ADP + Phosphate + Propionyl-CoA in the cytosol. Propanoate:CoA ligase (ADP-forming) (EC 6.2.1.13), encoded by BN112_4721 and BN112_4687 and BN112_2824 and BN112_4690.
- H+ + D-methylmalonyl-CoA => CO2 + Propionyl-CoA in the cytosol. (S)-methylmalonyl-CoA carboxy-lyase (propanoyl-CoA-forming) (EC 4.1.1.41, 4.1.1.94, 7.2.4.3), encoded by BN112_4111.
- Methylisocitrate <=> Pyruvate + Succinate in the cytosol. (2S,3R)-3-hydroxybutane-1,2,3-tricarboxylate pyruvate-lyase (succinate-forming) (EC 4.1.3.30), encoded by BN112_4731.
- Glycerone-phosphate => Phosphate + 2-Oxopropanal in the cytosol. glycerone-phosphate phosphate-lyase (methylglyoxal-forming) (EC 4.2.3.3), encoded by BN112_0111.
- PPi + Propionyladenylate => ATP + Propionate in the cytosol. ATP:propanoate adenylyltransferase (EC 6.2.1.1, 6.2.1.17), encoded by BN112_2824 and BN112_4690 and BN112_4721.
- CoA + Propionyladenylate => AMP + H+ + Propionyl-CoA in the cytosol. Propionyladenylate:CoA propionyltransferase (EC 6.2.1.1, 6.2.1.17), encoded by BN112_4721 and BN112_2824 and BN112_4690.